Organism: Saccharomyces cerevisiae
Category: Metabolite Pathway / Metabolic

Description
The biosynthesis of cardiolipin (CL) begins in the endoplasmic reticulum. Glycerone phosphate interacts with an NADPH resulting in the release of NADP and glycerol 3-phosphate. Glycerol 3-phosphate reacts with glycerol-3-phosphate O-acyltransferase resulting in the release of 1-acyl-sn-glycerol 3-phosphate (lysophosphatidic acid or LysoPA). The resulting compound reacts with an acyl-CoA via lysophosphatidate acyltransferase, resulting in the release of a phosphatidic acid (PA or 1,2-diacyl-sn-glycerol 3-phosphate). Phosphatidic acid is transported to the mitochondrial outer membrane. Once in, it gets transported into the mitochondrial inner membrane. The phosphatidic acid reacts with cytidine triphosphate through a phosphatidate cytidyltransferase resulting in the release of a CDP-diacylglycerol (CDP-DG). The resulting compound reacts with a glycerol 3-phosphate through a CDP-diacylglycerol-glycerol-3-phosphate 3-phosphatidyltransferase resulting in the release of cytidine monophosphate and phosphatidylglycerophosphate (PGP). PGP reacts with phosphatidylglycerophosphatase GEP4 resulting in the release of phosphatidylglycerol (PG). PG reacts with a CDP-DG through a cardiolipin synthase resulting in the release of CL and cytidine monophosphate. Cardiolipin remodelling begins with the removal of an acyl chain to form 1-monolysocardiolipin (1-MLCL) via the lipase Cld1p. This is followed by the enzyme Taz1p transferring an acyl chain from a phospholipid (e.g. phosphatidylcholine) to reform cardiolipin.

Reactions and transport
1. Hydrogen Ion + Glycerone phosphate + NADPH => NADP + Glycerol 3-phosphate
2. (2E)-Hexadecenoyl-CoA + Glycerol 3-phosphate => Coenzyme A + 1-palmitoylglycerol 3-phosphate; enzyme: Glycerol-3-phosphate O-acyltransferase (GPT2, SCT1)
3. Palmityl-CoA + 1-palmitoylglycerol 3-phosphate => Coenzyme A + PA(10:0/12:0); enzyme: oleoyl-CoA: lysophosphatidate acyltransferase (LOA1, ALE1, TGL4, SLC1, TGL5)
4. Transport: PA(10:0/12:0) [Endoplasmic Reticulum] => PA(10:0/12:0) [Mitochondrial Outer Membrane]; transporter: ERMES COMPLEX (MMM1, MDM12, MDM10, MDM34)
5. Transport: PA(10:0/12:0) [Mitochondrial Outer Membrane] => PA(10:0/12:0) [Inner Membrane]; transporter: Ups1/Mdm35p heterodimer (UPS1, MDM35)
6. PA(10:0/12:0) + Cytidine triphosphate + Hydrogen Ion => CDP-DG(10:0/12:0) + Pyrophosphate; enzyme: Phosphatidate cytidylyltransferase (CDS1, TAM41); EC 2.7.7.41
7. CDP-DG(10:0/12:0) + Glycerol 3-phosphate => Cytidine monophosphate + PGP(16:0/16:0) + Hydrogen Ion; enzyme: CDP-diacylglycerol--glycerol-3-phosphate 3-phosphatidyltransferase (PGS1); EC 2.7.8.5
8. Water + PGP(16:0/16:0) => PG(16:0/16:0) + Phosphate; enzyme: Phosphatidylglycerophosphatase GEP4, mitochondrial (GEP4); EC 3.1.3.27
9. PG(16:0/16:0) + CDP-DG(18:0/28:0) => Cytidine monophosphate + CL(10:0/12:0/18:0/28:0) + Hydrogen Ion; enzyme: Cardiolipin synthase (CMP-forming) (CRD1); EC 2.7.8.41
10. CL(10:0/12:0/18:0/28:0) => CL(10:0/12:0/18:0/28:0) (the change is not specified)
11. CL(10:0/12:0/18:0/28:0) => 1-MLCL(0:0/10:0/12:0/18:0); enzyme: lipase Cldp1 (CENPK1137D_3078)
12. 1-MLCL(0:0/10:0/12:0/18:0) => 2-MLCL(10:0/12:0/18:0/0:0)
13. 2-MLCL(10:0/12:0/18:0/0:0) => 2-MLCL(10:0/12:0/18:0/0:0) (the change is not specified)
14. 2-MLCL(10:0/12:0/18:0/0:0) => CL(10:0/12:0/18:0/28:0); enzyme: transacylase Taz1p (CENPK1137D_1833)

Proteins
Glycerol-3-phosphate O-acyltransferase 2 (GPT2, P36148); Glycerol-3-phosphate O-acyltransferase 1 (SCT1, P32784); acyl-CoA:lyso-phospholipid acyltransferase (ALE1, Q08548); Probable 1-acyl-sn-glycerol-3-phosphate acyltransferase (SLC1, P33333); Lipase 4 (TGL4, P36165); Lysophosphatidic acid:oleoyl-CoA acyltransferase 1 (LOA1, Q06508); Lipase 5 (TGL5, Q12043); CDP-diacylglycerol--glycerol-3-phosphate 3-phosphatidyltransferase (PGS1, P25578); Phosphatidate cytidylyltransferase, mitochondrial (TAM41, P53230); Phosphatidylglycerophosphatase GEP4, mitochondrial (GEP4, P38812); Protein UPS1, mitochondrial (UPS1, Q05776); Mitochondrial distribution and morphology protein 34 (MDM34, P53083); Phosphatidate cytidylyltransferase (CDS1, P38221); Mitochondrial distribution and morphology protein 35 (MDM35, O60200); Maintenance of mitochondrial morphology protein 1 (MMM1, P41800); Mitochondrial distribution and morphology protein 10 (MDM10, P18409); Mitochondrial distribution and morphology protein 12 (MDM12, Q92328); Cardiolipin synthase (CMP-forming) (CRD1, Q07560); lipase Cldp1 (CENPK1137D_3078, N1P9W4); transacylase Taz1p (CENPK1137D_1833, N1NWI7)

Metabolites
(2E)-Hexadecenoyl-CoA; 1-MLCL(0:0/10:0/12:0/18:0); 1-palmitoylglycerol 3-phosphate; 2-MLCL(10:0/12:0/18:0/0:0); CDP-DG(10:0/12:0); CDP-DG(18:0/28:0); CL(10:0/12:0/18:0/28:0); Coenzyme A; Cytidine monophosphate; Cytidine triphosphate; Glycerol 3-phosphate; Glycerone phosphate; Hydrogen Ion; NADP; NADPH; PA(10:0/12:0); PG(16:0/16:0); PGP(16:0/16:0); Palmityl-CoA; Phosphate; Pyrophosphate; Water

References
PMID 8196651, PMID 7961476, PMID 15210723, PMID 7476212, PMID 8789261, PMID 9169874, PMID 11544256, PMID 8196765, PMID 24374639, PMID 7608137, PMID 1332308, PMID 8972579

Pathway: Cardiolipin Biosynthesis CL(10:0/12:0/18:0/28:0) (SMP0003062, PW003860)